AGORA2 Acidaminococcus sp D21, a genome-scale metabolic model of Acidaminococcus sp D21: subsystems with one or two reactions

Aminobenzoate degradation
- 4-nitrophenyl phosphate(2-) + H2O → H+ + phosphate + 4-Hydroxynitrobenzene, p-Nitrophenol in the cytosol. 4-Nitrophenyl phosphate phosphohydrolase (EC 3.1.3.1, 3.1.3.2, 3.1.3.41), encoded by 563191.3.peg.289.

Purine catabolism
- 5-amino-1-(5-phospho-D-ribosyl)imidazole-4-carboxylate + H+ → 5-amino-1-(5-phospho-D-ribosyl)imidazole + CO2 in the cytosol. 5aizc decarboxylase (EC 4.1.1.21), encoded by 563191.3.peg.1724.
- 5-Phospho-alpha-D-ribose 1-diphosphate + Xanthine → Diphosphate + Xanthosine 5-phosphate in the cytosol. xanthine phosphoribosyltransferase (EC 2.4.2.22, 2.4.2.8), encoded by 563191.3.522.peg.

Benzoate degradation
- 2-Carboxy-2,5-dihydro-5-oxofuran-2-acetate + H+ → 5-Oxo-4,5-dihydrofuran-2-acetate + CO2 in the cytosol. 4-carboxymuconolactone decarboxylase (EC 4.1.1.44), encoded by 563191.3.peg.555.

Heme synthesis
- Coproporphyrinogen III + 2 H+ + O2 → 2 CO2 + 2 H2O + Protoporphyrinogen IX in the cytosol. Coproporphyrinogen Oxidase (O2 Required) (EC 1.3.3.3), encoded by 563191.3.peg.1263.

Cholesterol metabolism
- Dimethylallyl diphosphate + Isopentenyl diphosphate → Geranyl diphosphate + Diphosphate in the cytosol. Dimethylallyltranstransferase (EC 2.5.1.1), encoded by 563191.3.peg.827.
- Geranyl diphosphate + Isopentenyl diphosphate → Farnesyl diphosphate + Diphosphate in the cytosol. Geranyltranstransferase (EC 2.5.1.10), encoded by 563191.3.peg.827.

Fructose and mannose metabolism
- D-Fructose 1-phosphate ⇌ Dihydroxyacetone phosphate + D-Glyceraldehyde in the cytosol. D-Fructose 1-Phosphate D-Glyceraldehyde-3-Phosphate-Lyase (EC 4.1.2.13), encoded by 563191.3.peg.809.
- D-Mannose 1-phosphate ⇌ D-Mannose 6-phosphate in the cytosol. Phosphomannomutase (EC 5.4.2.8), encoded by 563191.3.peg.1966.

Nucleotide sugar metabolism
- dTTP + D-Glucose 1-phosphate + H+ → dTDP-glucose(2-) + Diphosphate in the cytosol. Glucose-1-Phosphate Thymidylyltransferase (EC 2.7.7.24), encoded by 563191.3.peg.1517.
- dTDP-glucose(2-) → dTDP-4-dehydro-6-deoxy-alpha-D-glucose(2-) + H2O in the cytosol. DTDPglucose 4, 6-Dehydratase (EC 4.2.1.46), encoded by 563191.3.peg.1513 or 563191.3.peg.1518.

Galactose metabolism
- D-Glucose 1-phosphate + H+ + UTP ⇌ Diphosphate + UDPglucose in the cytosol. UTP-Glucose-1-Phosphate Uridylyltransferase (EC 2.7.7.9), encoded by 563191.3.peg.1505 or 563191.3.peg.419.
- UDPglucose ⇌ UDP-D-galactose(2-) in the cytosol. UDPglucose 4-Epimerase (EC 5.1.3.2), encoded by (563191.3.peg.1926 and 563191.3.peg.1967) or 563191.3.peg.548.

tRNA Charging
- ATP + L-glutamate + tRNA (Glu) → AMP + L-Glutamyl-tRNA(Glu) + Diphosphate in the cytosol. Glutamyl-tRNA synthetase (EC 6.1.1.17), encoded by 563191.3.peg.1147 or 563191.3.peg.1813.

Tetrahydrobiopterin metabolism
- GTP + H2O → 7,8-dihydroneopterin 3-triphosphate(4-) + Formate + H+ in the cytosol. GTP Cyclohydrolase I (EC 3.5.4.16), encoded by 563191.3.2063_2.peg.

Miscellaneous
- CO2 + H2O ⇌ H+ + Bicarbonate in the cytosol. Carboxylic Acid Dissociation (EC 4.2.1.1), no gene assigned.

Squalene and cholesterol synthesis
- Isopentenyl diphosphate ⇌ Dimethylallyl diphosphate in the cytosol. Isopentenyl-Diphosphate D-Isomerase (EC 5.3.3.2), encoded by 563191.3.peg.231.

Oxidative phosphorylation
- H2O + Diphosphate → H+ + 2 phosphate in the cytosol. Inorganic Diphosphatase (EC 3.6.1.1), encoded by 563191.3.peg.125.

Sulfur metabolism
- 5 H+ + 3 NADPH + Sulfite → 3 H2O + Hydrogen sulfide + 3 NADP+ in the cytosol. sulfite reductase (NADPH2) (EC 1.8.1.2), no gene assigned.
- H+ + NADPH + Oxidized thioredoxin ⇌ NADP+ + Reduced thioredoxin in the cytosol. Thioredoxin reductase (EC 1.8.1.9), encoded by 563191.3.peg.868.

ROS detoxification
- Hydrogen peroxide + Reduced thioredoxin → 2 H2O + Oxidized thioredoxin in the cytosol. hydrogen peroxide reductase (thioredoxin) (EC 1.11.1.7), encoded by 563191.3.peg.1163 or 563191.3.peg.1824.